Lactobacillus salivarius CECT 5713 (Tjmoutinho/Lactobacillus): Alanine, aspartate and glutamate metabolism
Organism: Ligilactobacillus salivarius CECT 5713
12 reactions and 18 genes.
The model file names no subsystems; reactions are grouped by the subsystem or pathway that their identifiers have in BiGG, VMH, KEGG or MetaCyc, so a group may be only a fragment of its pathway.

1. Succinate-semialdehyde:NADP+ oxidoreductase (rxn00509_c), EC 1.2.1.16, 1.2.1.79
   H2O + NADP + 4-Oxobutanoate -> NADPH + Succinate + 2 H+  (cytosol)
   Genes: 712961_._3_._peg_._1041

2. N-Acetyl-L-aspartate amidohydrolase (rxn00345_c), EC 3.5.1.15
   H2O + N-Acetyl-L-aspartate <-> Acetate + L-Aspartate  (cytosol)
   Genes: 712961_._3_._peg_._1287 or 712961_._3_._peg_._1895 or 712961_._3_._peg_._1896

3. L-Aspartate:ammonia ligase (AMP-forming) (rxn00340_c), EC 6.3.1.1, 6.3.5.4
   ATP + NH3 + L-Aspartate -> PPi + AMP + 2 H+ + L-Asparagine  (cytosol)
   Genes: 712961_._3_._peg_._766

4. L-Asparagine amidohydrolase (rxn00342_c), EC 3.5.1.1, 3.5.1.38
   H2O + L-Asparagine -> NH3 + L-Aspartate  (cytosol)
   Genes: 712961_._3_._peg_._1062 or 712961_._3_._peg_._959

5. L-Aspartate:2-oxoglutarate aminotransferase (rxn00260_c), EC 2.6.1.1
   2-Oxoglutarate + L-Aspartate <-> L-Glutamate + Oxaloacetate  (cytosol)
   Genes: 712961_._3_._peg_._1276 or 712961_._3_._peg_._1277 or 712961_._3_._peg_._1738 or 712961_._3_._peg_._409

6. L-Glutamate:ammonia ligase (ADP-forming) (rxn00187_c), EC 6.3.1.2
   ATP + NH3 + L-Glutamate -> ADP + Phosphate + L-Glutamine + H+  (cytosol)
   Genes: 712961_._3_._peg_._273

7. L-Glutamate:NADP+ oxidoreductase (deaminating) (rxn00184_c), EC 1.4.1.3, 1.4.1.4
   H2O + NADP + L-Glutamate <-> NADPH + NH3 + 2-Oxoglutarate + H+  (cytosol)
   Genes: 712961_._3_._peg_._1040

8. L-Citrulline:L-aspartate ligase (AMP-forming) (rxn01434_c), EC 6.3.4.5
   ATP + L-Aspartate + Citrulline <-> PPi + AMP + 2 H+ + L-Argininosuccinate  (cytosol)
   Genes: 712961_._3_._peg_._1807

9. 2-(Nomega-L-arginino)succinate arginine-lyase (fumarate-forming) (rxn00802_c), EC 4.3.2.1
   L-Argininosuccinate <-> L-Arginine + Fumarate  (cytosol)
   Genes: 712961_._3_._peg_._1806

10. Succinate-semialdehyde:NAD+ oxidoreductase (rxn00508_c), EC 1.2.1.16, 1.2.1.24
   H2O + NAD + 4-Oxobutanoate -> NADH + Succinate + 2 H+  (cytosol)
   Genes: 712961_._3_._peg_._1041

11. Carbon-dioxide:ammonia ligase (ADP-forming,carbamate-phosphorylating) (rxn00113_c), EC 6.3.4.16, 6.3.4.16-
   H2O + 2 ATP + CO2 + NH3 <-> 2 ADP + Phosphate + 3 H+ + Carbamoylphosphate  (cytosol)
   Genes: 712961_._3_._peg_._1844

12. L-Alanine:NAD+ oxidoreductase (deaminating) (rxn00278_c), EC 1.4.1.1
   H2O + NAD + L-Alanine <-> NADH + NH3 + Pyruvate + H+  (cytosol)
   Genes: 712961_._3_._peg_._2044 or 712961_._3_._peg_._2045

Genes: 712961_._3_._peg_._1041, 712961_._3_._peg_._1806, 712961_._3_._peg_._1287, 712961_._3_._peg_._1895, 712961_._3_._peg_._1896, 712961_._3_._peg_._766, 712961_._3_._peg_._273, 712961_._3_._peg_._1844, 712961_._3_._peg_._1040, 712961_._3_._peg_._2044, 712961_._3_._peg_._2045, 712961_._3_._peg_._1276, 712961_._3_._peg_._1277, 712961_._3_._peg_._1738, 712961_._3_._peg_._409, 712961_._3_._peg_._1807, 712961_._3_._peg_._1062, 712961_._3_._peg_._959